MetaCyc:glucose and glucose-1-phosphate degradation in an organism or community that the file does not name
Subsystem of Model Exported from COBRA Toolbox (emilpaulitz/PCM), a genome-scale metabolic model of an organism or community that the file does not name. It holds 3 reactions and 1 gene.

reaction | equation | compartment | EC | gene rule | PMID
PGM_h: Phosphoglucomutase | beta-D-glucose 6-phosphate ⇌ Glucose 1-phosphate | chloroplast | 5.4.2.2 | ATBla_1_5G50610 | -
R08639: alpha-D-glucose 1,6-phosphomutase | 2 H+, proton + Glucose 1-phosphate ⇌ D-Glucose 6-phosphate | chloroplast | 5.4.2.2 | ATBla_1_5G50610 | -
R01519: D-glucono-1,5-lactone lactonohydrolase | H2O, water + D-Glucono-1,5-lactone → D-Gluconic acid | chloroplast | 3.1.1.17 | - | -